A KEGG organism pathway
Organism: Achromobacter sp. E1 (Prokaryotes > Bacteria > Betaproteobacteria > Achromobacter)
The steps and any description are KEGG's general ones. This genome's genes are matched to them by orthology.
Only part of this genome's gene assignments is listed here.

Reactions
  Homogentisate => 4-Maleylacetoacetate. Homogentisate + Oxygen <=> 4-Maleylacetoacetate (R02519, EC 1.13.11.5). Catalysed by homogentisate 1,2-dioxygenase: hmgA (V6V88_23525).
  4-Maleylacetoacetate <=> 4-Fumarylacetoacetate (R03181, EC 5.2.1.2). Catalysed by maleylacetoacetate isomerase: maiA (V6V88_07360), maiA (V6V88_25015).
  4-Fumarylacetoacetate => Fumarate + Acetoacetate. Acetoacetate + Fumarate <=> 4-Fumarylacetoacetate + H2O (R01364, EC 3.7.1.2). Catalysed by fumarylacetoacetase: fahA (V6V88_23530).

The pathway described above: Styrene degradation - Achromobacter sp. E1
KEGG pathway achm00643
Class: Metabolism > Xenobiotics biodegradation and metabolism
